One subsystem of AGORA2 Staphylococcus aureus M1463, a genome-scale metabolic model of Staphylococcus aureus M1463, version 2.01: 160 reactions and 22 genes.

reaction | equation | compartment | EC | gene rule | PMID
14-methyl-hexa-decanoyl-ACP[acyl-carrier-protein] transferase | 14-methyl-hexa-decanoyl-ACP + CoA ⇌ acyl carrier protein + fa12coa,Anteiso-C17:0 CoA Anteisoheptadecanoyl-CoA | cytosol | 2.3.1.180 | U9A_RS08880 | -
2-methylbutanoyl-CoA[acyl-carrier-protein] transferase | 2-methylbutanoyl-CoA(4-) + acyl carrier protein ⇌ 2-methylbutanoyl-ACP,2-methylbutyryl-ACP + CoA | cytosol | 2.3.1.180 | U9A_RS08880 | -
12-methyl-tetra-decanoyl-ACP[acyl-carrier-protein] transferase | 12-methyl-tetra-decanoyl-ACP + CoA ⇌ acyl carrier protein + fa4coa,Anteiso-C15:0 CoA Anteisopentadecanoyl-CoA | cytosol | 2.3.1.180 | U9A_RS08880 | -
2-methylpropionyl-CoA[acyl-carrier-protein] transferase | acyl carrier protein + isobutyryl-CoA(4-) ⇌ 2-methylpropionyl-ACP,isobutyryl-ACP + CoA | cytosol | 2.3.1.180 | U9A_RS08880 | -
14-methyl-pentadecanoyl-ACP[acyl-carrier-protein] transferase | 14-methyl-pentadecanoyl-ACP + CoA ⇌ acyl carrier protein + fa6coa,Iso-C16:0 CoA Isohexadecanoyl-CoA | cytosol | 2.3.1.180 | U9A_RS08880 | -
15-methyl-hexa-decanoyl-ACP[acyl-carrier-protein] transferase | 15-methyl-hexa-decanoyl-ACP + CoA ⇌ acyl carrier protein + fa11coa, Iso-C17:0 CoA Isoheptadecanoyl-CoA | cytosol | 2.3.1.180 | U9A_RS08880 | -
13-methyl-tetra-decanoyl-ACP[acyl-carrier-protein] transferase | 13-methyl-tetra-decanoyl-ACP + CoA ⇌ acyl carrier protein + fa3coa,Iso-C15:0 CoA Isopentadecanoyl-CoA | cytosol | 2.3.1.180 | U9A_RS08880 | -
12-methyl-tridecanoyl-ACP[acyl-carrier-protein] transferase | 12-methyl-tridecanoyl-ACP + CoA ⇌ acyl carrier protein + fa1coa,Iso-C14:0 CoA Isotetradecanoyl-CoA | cytosol | 2.3.1.180 | U9A_RS08880 | -
3-methylbutanoyl-CoA[acyl-carrier-protein] transferase | acyl carrier protein + Isovaleryl-CoA ⇌ 3-methylbutanoyl-ACP,isovaleryl-ACP + CoA | cytosol | 2.3.1.180 | U9A_RS08880 | -
hexadecanoyl-ACP[acyl-carrier-protein] transferase | CoA + Palmitoyl-ACP (n-C16:0ACP) ⇌ acyl carrier protein + Palmitoyl-CoA (n-C16:0CoA) | cytosol | 2.3.1.180 | U9A_RS08880 | -
stearyl-ACP[acyl-carrier-protein] transferase | CoA + Octadecanoyl-ACP (n-C18:0ACP) ⇌ acyl carrier protein + Stearoyl-CoA (n-C18:0CoA) | cytosol | 2.3.1.180 | U9A_RS08880 | -
tetradecanoyl-ACP[acyl-carrier-protein] transferase | CoA + Myristoyl-ACP (n-C14:0ACP) ⇌ acyl carrier protein + Tetradecanoyl-CoA (n-C14:0CoA) | cytosol | 2.3.1.180 | U9A_RS08880 | -
myristoyl-1-acylglycerol-3-phosphate O-acyltransferase | 1-tetradecanoyl-sn-glycerol 3-phosphate + Tetradecanoyl-CoA (n-C14:0CoA) → CoA + 1,2-ditetradecanoyl-sn-glycerol 3-phosphate | cytosol | 2.3.1.51 | U9A_RS11315 | -
CDP-diacylglycerol synthetase (n-C14:0) | CTP + H+ + 1,2-ditetradecanoyl-sn-glycerol 3-phosphate → CDP-1,2-ditetradecanoylglycerol + Diphosphate | cytosol | 2.7.7.41 | U9A_RS09040 | -
Phosphatidylglycerol synthase (n-C14:0) | CDP-1,2-ditetradecanoylglycerol + Glycerol 3-phosphate → CMP + H+ + Phosphatidylglycerophosphate (ditetradecanoyl, n-C14:0) | cytosol | 2.7.8.5 | U9A_RS09150 | -
stearoyl-1-acylglycerol-3-phosphate O-acyltransferase | 1-octadecanoyl-sn-glycerol 3-phosphate + Stearoyl-CoA (n-C18:0CoA) → CoA + 1,2-dioctadecanoyl-sn-glycerol 3-phosphate | cytosol | 2.3.1.51 | U9A_RS11315 | -
CDP-diacylglycerol synthetase (n-C18:0) | CTP + H+ + 1,2-dioctadecanoyl-sn-glycerol 3-phosphate → CDP-1,2-dioctadecanoylglycerol + Diphosphate | cytosol | 2.7.7.41 | U9A_RS09040 | -
Phosphatidylglycerol synthase (n-C18:0) | CDP-1,2-dioctadecanoylglycerol + Glycerol 3-phosphate → CMP + H+ + Phosphatidylglycerophosphate (dioctadecanoyl, n-C18:0) | cytosol | 2.7.8.5 | U9A_RS09150 | -
phosphatidylglycerol phosphate phosphatase (n-C18:0) | H2O + Phosphatidylglycerophosphate (dioctadecanoyl, n-C18:0) → Phosphatidylglycerol (dioctadecanoyl, n-C18:0) + phosphate | cytosol | 3.1.3.27 | - | -
stearoyl-cardiolipin synthase | 2 Phosphatidylglycerol (dioctadecanoyl, n-C18:0) ⇌ cardiolipin (tetraoctadecanoyl, n-C18:0) + Glycerol | cytosol | 2.7.8.- | U9A_RS13475 or U9A_RS09320 | -
myristoyl-cardiolipin synthase | 2 Phosphatidylglycerol (ditetradecanoyl, n-C14:0) ⇌ cardiolipin (tetratetradecanoyl, n-C14:0) + Glycerol | cytosol | 2.7.8.- | U9A_RS09320 or U9A_RS13475 | -
palmitoyl-cardiolipin synthase | 2 Phosphatidylglycerol (dihexadecanoyl, n-C16:0) ⇌ cardiolipin (tetrahexadecanoyl, n-C16:0) + Glycerol | cytosol | 2.7.8.- | U9A_RS13475 or U9A_RS09320 | -
anteisopentadecanoyl-cardiolipin synthase | 2 Phosphatidylglycerol (12-methyl-tetradecanoyl, anteiso-C15) ⇌ cardiolipin (12-methyl-tetradecanoyl, anteiso-C15) + Glycerol | cytosol | 2.7.8.- | U9A_RS13475 or U9A_RS09320 | -
anteisoheptadecanoyl-cardiolipin synthase | 2 Phosphatidylglycerol (14-methyl-hexadecanoyl, anteiso-C17) ⇌ cardiolipin (14-methyl-hexadecanoyl, anteiso-C17) + Glycerol | cytosol | 2.7.8.- | U9A_RS13475 or U9A_RS09320 | -
isotetradecanoyl-cardiolipin synthase | 2 Phosphatidylglycerol (12-methyltridecanoyl, iso-C14) ⇌ cardiolipin (12-methyl-tridecanoyl, iso-C14) + Glycerol | cytosol | 2.7.8.- | U9A_RS13475 or U9A_RS09320 | -
isopentadecanoyl-cardiolipin synthase | 2 Phosphatidylglycerol (13-methyltetradecanoyl, iso-C15) ⇌ cardiolipin (13-methyl-tetradecanoyl, iso-C15) + Glycerol | cytosol | 2.7.8.- | U9A_RS13475 or U9A_RS09320 | -
isohexadecanoyl-cardiolipin synthase | 2 Phosphatidylglycerol (14-methylpentadecanoyl, iso-C16) ⇌ cardiolipin (14-methyl-pentadecanoyl, iso-C16) + Glycerol | cytosol | 2.7.8.- | U9A_RS13475 or U9A_RS09320 | -
isoheptadecanoyl-cardiolipin synthase | 2 Phosphatidylglycerol (15-methyl-hexadecanoyl, iso-C17) ⇌ cardiolipin (15-methyl-hexadecanoyl, iso-C17) + Glycerol | cytosol | 2.7.8.- | U9A_RS09320 or U9A_RS13475 | -
Glycerol Kinase | ATP + Glycerol → ADP + Glycerol 3-phosphate + H+ | cytosol | 2.7.1.30 | U9A_RS09225 | -
glycerol-3-phosphate acyltransferase (C12:0) | Dodecanoyl-ACP (n-C12:0ACP) + Glycerol 3-phosphate → 1-acyl-sn-glycerol 3-phosphate(2-) + acyl carrier protein | cytosol | 2.3.1.15 | U9A_RS08875 and U9A_RS09490 | -
1-tetradecanoyl-sn-glycerol 3-phosphate O-acyltransferase (n-C12:0) | 1-acyl-sn-glycerol 3-phosphate(2-) + Dodecanoyl-ACP (n-C12:0ACP) → acyl carrier protein + 1,2-didodecanoyl-sn-glycerol 3-phosphate | cytosol | 2.3.1.51 | U9A_RS11315 | -
CDP-diacylglycerol synthetase (n-C12:0) | CTP + H+ + 1,2-didodecanoyl-sn-glycerol 3-phosphate → CDP-1,2-didodecanoylglycerol + Diphosphate | cytosol | 2.7.7.41 | U9A_RS09040 | -
Phosphatidylglycerol synthase (n-C12:0) | CDP-1,2-didodecanoylglycerol + Glycerol 3-phosphate → CMP + H+ + Phosphatidylglycerophosphate (didodecanoyl, n-C12:0) | cytosol | 2.7.8.5 | U9A_RS09150 | -
Lysophospholipase L1 (2-acylglycerophosphotidate, n-C12:0) | 1-acyl-sn-glycerol 3-phosphate(2-) + H2O → laurate + Glycerol 3-phosphate + H+ | cytosol | 3.1.1.5 | U9A_RS11485 or U9A_RS09235 | -
glycerol-3-phosphate acyltransferase (C14:0) | Glycerol 3-phosphate + Myristoyl-ACP (n-C14:0ACP) → 1-tetradecanoyl-sn-glycerol 3-phosphate + acyl carrier protein | cytosol | 2.3.1.15 | U9A_RS09490 and U9A_RS08875 | -
1-tetradecanoyl-sn-glycerol 3-phosphate O-acyltransferase (n-C14:0) | 1-tetradecanoyl-sn-glycerol 3-phosphate + Myristoyl-ACP (n-C14:0ACP) → acyl carrier protein + 1,2-ditetradecanoyl-sn-glycerol 3-phosphate | cytosol | 2.3.1.51 | U9A_RS11315 | -
Lysophospholipase L1 (2-acylglycerophosphotidate, n-C14:0) | 1-tetradecanoyl-sn-glycerol 3-phosphate + H2O → Glycerol 3-phosphate + H+ + tetradecanoate (n-C14:0) | cytosol | 3.1.1.5 | U9A_RS11485 or U9A_RS09235 | -
glycerol-3-phosphate acyltransferase (C14:1) | Glycerol 3-phosphate + cis-tetradec-7-enoyl-[acyl-carrier protein] (n-C14:1) → 1-tetradec-7-enoyl-sn-glycerol 3-phosphate + acyl carrier protein | cytosol | 2.3.1.15 | U9A_RS08875 and U9A_RS09490 | -
1-tetradec-7-enoyl-sn-glycerol 3-phosphate O-acyltransferase (n-C14:1) | 1-tetradec-7-enoyl-sn-glycerol 3-phosphate + cis-tetradec-7-enoyl-[acyl-carrier protein] (n-C14:1) → acyl carrier protein + 1,2-ditetradec-7-enoyl-sn-glycerol 3-phosphate | cytosol | 2.3.1.51 | U9A_RS11315 | -
CDP-diacylglycerol synthetase (n-C14:1) | CTP + H+ + 1,2-ditetradec-7-enoyl-sn-glycerol 3-phosphate → CDP-1,2-ditetradec-7-enoylglycerol + Diphosphate | cytosol | 2.7.7.41 | U9A_RS09040 | -
Phosphatidylglycerol synthase (n-C14:1) | CDP-1,2-ditetradec-7-enoylglycerol + Glycerol 3-phosphate → CMP + H+ + Phosphatidylglycerophosphate (ditetradec-7-enoyl, n-C14:1) | cytosol | 2.7.8.5 | U9A_RS09150 | -
Lysophospholipase L1 (2-acylglycerophosphotidate, n-C14:1) | 1-tetradec-7-enoyl-sn-glycerol 3-phosphate + H2O → Glycerol 3-phosphate + H+ + tetradecenoate (n-C14:1) | cytosol | 3.1.1.5 | U9A_RS09235 or U9A_RS11485 | -
glycerol-3-phosphate acyltransferase (C16:0) | Glycerol 3-phosphate + Palmitoyl-ACP (n-C16:0ACP) → 1-hexadecanoyl-sn-glycerol 3-phosphate + acyl carrier protein | cytosol | 2.3.1.15 | U9A_RS09490 and U9A_RS08875 | -
palmitoyl-1-acylglycerol-3-phosphate O-acyltransferase | 1-hexadecanoyl-sn-glycerol 3-phosphate + Palmitoyl-CoA (n-C16:0CoA) → CoA + 1,2-dihexadecanoyl-sn-glycerol 3-phosphate | cytosol | 2.3.1.51 | U9A_RS11315 | -
CDP-diacylglycerol synthetase (n-C16:0) | CTP + H+ + 1,2-dihexadecanoyl-sn-glycerol 3-phosphate → CDP-1,2-dihexadecanoylglycerol + Diphosphate | cytosol | 2.7.7.41 | U9A_RS09040 | -
Phosphatidylglycerol synthase (n-C16:0) | CDP-1,2-dihexadecanoylglycerol + Glycerol 3-phosphate → CMP + H+ + Phosphatidylglycerophosphate (dihexadecanoyl, n-C16:0) | cytosol | 2.7.8.5 | U9A_RS09150 | -
1-hexadecanoyl-sn-glycerol 3-phosphate O-acyltransferase (n-C16:0) | 1-hexadecanoyl-sn-glycerol 3-phosphate + Palmitoyl-ACP (n-C16:0ACP) → acyl carrier protein + 1,2-dihexadecanoyl-sn-glycerol 3-phosphate | cytosol | 2.3.1.51 | U9A_RS11315 | -
Lysophospholipase L1 (2-acylglycerophosphotidate, n-C16:0) | 1-hexadecanoyl-sn-glycerol 3-phosphate + H2O → Glycerol 3-phosphate + H+ + Hexadecanoate (n-C16:0) | cytosol | 3.1.1.5 | U9A_RS11485 or U9A_RS09235 | -
glycerol-3-phosphate acyltransferase (C16:1) | Glycerol 3-phosphate + cis-hexadec-9-enoyl-[acyl-carrier protein] (n-C16:1) → 1-hexadec-9-enoyl-sn-glycerol 3-phosphate + acyl carrier protein | cytosol | 2.3.1.15 | U9A_RS09490 and U9A_RS08875 | -
1-hexadec-7-enoyl-sn-glycerol 3-phosphate O-acyltransferase (n-C16:1) | 1-hexadec-9-enoyl-sn-glycerol 3-phosphate + cis-hexadec-9-enoyl-[acyl-carrier protein] (n-C16:1) → acyl carrier protein + 1,2-dihexadec-9-enoyl-sn-glycerol 3-phosphate | cytosol | 2.3.1.51 | U9A_RS11315 | -
CDP-diacylglycerol synthetase (n-C16:1) | CTP + H+ + 1,2-dihexadec-9-enoyl-sn-glycerol 3-phosphate → CDP-1,2-dihexadec-9-enoylglycerol + Diphosphate | cytosol | 2.7.7.41 | U9A_RS09040 | -
Phosphatidylglycerol synthase (n-C16:1) | CDP-1,2-dihexadec-9-enoylglycerol + Glycerol 3-phosphate → CMP + H+ + Phosphatidylglycerophosphate (dihexadec-9-enoyl, n-C16:1) | cytosol | 2.7.8.5 | U9A_RS09150 | -
Lysophospholipase L1 (2-acylglycerophosphotidate, n-C16:1) | 1-hexadec-9-enoyl-sn-glycerol 3-phosphate + H2O → Glycerol 3-phosphate + H+ + Hexadecenoate (n-C16:1) | cytosol | 3.1.1.5 | U9A_RS11485 or U9A_RS09235 | -
glycerol-3-phosphate acyltransferase (C18:0) | Glycerol 3-phosphate + Octadecanoyl-ACP (n-C18:0ACP) → 1-octadecanoyl-sn-glycerol 3-phosphate + acyl carrier protein | cytosol | 2.3.1.15 | U9A_RS09490 and U9A_RS08875 | -
1-octadecanoyl-sn-glycerol 3-phosphate O-acyltransferase (n-C18:0) | 1-octadecanoyl-sn-glycerol 3-phosphate + Octadecanoyl-ACP (n-C18:0ACP) → acyl carrier protein + 1,2-dioctadecanoyl-sn-glycerol 3-phosphate | cytosol | 2.3.1.51 | U9A_RS11315 | -
Phosphatidate phosphatase (n-C18:0) | H2O + 1,2-dioctadecanoyl-sn-glycerol 3-phosphate → 1,2-Diacyl-sn-glycerol (dioctadecanoyl, n-C18:0) + phosphate | cytosol | 3.1.3.4 | - | -
diacylglycerol kinase (n-C18:0) | 1,2-Diacyl-sn-glycerol (dioctadecanoyl, n-C18:0) + ATP → ADP + H+ + 1,2-dioctadecanoyl-sn-glycerol 3-phosphate | cytosol | 2.7.1.107 | U9A_RS10550 | -
Lysophospholipase L1 (2-acylglycerophosphotidate, n-C18:0) | 1-octadecanoyl-sn-glycerol 3-phosphate + H2O → Glycerol 3-phosphate + H+ + octadecanoate (n-C18:0) | cytosol | 3.1.1.5 | U9A_RS11485 or U9A_RS09235 | -
glycerol-3-phosphate acyltransferase (C18:1) | Glycerol 3-phosphate + cis-octadec-11-enoyl-[acyl-carrier protein] (n-C18:1) → 1-octadec-11-enoyl-sn-glycerol 3-phosphate + acyl carrier protein | cytosol | 2.3.1.15 | U9A_RS09490 and U9A_RS08875 | -
1-octadec-7-enoyl-sn-glycerol 3-phosphate O-acyltransferase (n-C18:1) | 1-octadec-11-enoyl-sn-glycerol 3-phosphate + cis-octadec-11-enoyl-[acyl-carrier protein] (n-C18:1) → acyl carrier protein + 1,2-dioctadec-11-enoyl-sn-glycerol 3-phosphate | cytosol | 2.3.1.51 | U9A_RS11315 | -
CDP-diacylglycerol synthetase (n-C18:1) | CTP + H+ + 1,2-dioctadec-11-enoyl-sn-glycerol 3-phosphate → CDP-1,2-dioctadec-11-enoylglycerol + Diphosphate | cytosol | 2.7.7.41 | U9A_RS09040 | -
Phosphatidylglycerol synthase (n-C18:1) | CDP-1,2-dioctadec-11-enoylglycerol + Glycerol 3-phosphate → CMP + H+ + Phosphatidylglycerophosphate (dioctadec-11-enoyl, n-C18:1) | cytosol | 2.7.8.5 | U9A_RS09150 | -
Lysophospholipase L1 (2-acylglycerophosphotidate, n-C18:1) | 1-octadec-11-enoyl-sn-glycerol 3-phosphate + H2O → Glycerol 3-phosphate + H+ + octadecenoate (n-C18:1) | cytosol | 3.1.1.5 | U9A_RS09235 or U9A_RS11485 | -
anteisopentadecanoyl-glycerol-3-phosphate O-acyltransferase | fa4coa,Anteiso-C15:0 CoA Anteisopentadecanoyl-CoA + Glycerol 3-phosphate + H+ → 1-anteisopentadecanoyl-sn-glycerol 3-phosphate (12-methyl-tetradecanoyl, anteiso-C15) + CoA | cytosol | 2.3.1.15 | U9A_RS09490 and U9A_RS08875 | -
anteisopentadecanoyl-1-acylglycerol-3-phosphate O-acyltransferase | 1-anteisopentadecanoyl-sn-glycerol 3-phosphate (12-methyl-tetradecanoyl, anteiso-C15) + fa4coa,Anteiso-C15:0 CoA Anteisopentadecanoyl-CoA → CoA + H+ + 1,2-dianteisopentadecanoyl-sn-glycerol 3-phosphate (12-methyl-tetradecanoyl, anteiso-C15) | cytosol | 2.3.1.51 | U9A_RS11315 | -
anteisopentadecanoyl-phosphatidate cytidylyltransferase | CTP + H+ + 1,2-dianteisopentadecanoyl-sn-glycerol 3-phosphate (12-methyl-tetradecanoyl, anteiso-C15) → CDP-1,2-dianteisopentadecanoylglycerol (12-methyl-tetradecanoyl, anteiso-C15) + Diphosphate | cytosol | 2.7.7.41 | U9A_RS09040 | -
anteisopentadecanoyl-CDPdiacylglycerolsn-glycerol-3-phosphate 3-phosphatidyltransferase | CDP-1,2-dianteisopentadecanoylglycerol (12-methyl-tetradecanoyl, anteiso-C15) + Glycerol 3-phosphate → CMP + H+ + Phosphatidylglycerophosphate (12-methyl-tetradecanoyl, anteiso-C15) | cytosol | 2.7.8.5 | U9A_RS09150 | -
anteisoheptadecanoyl-glycerol-3-phosphate O-acyltransferase | fa12coa,Anteiso-C17:0 CoA Anteisoheptadecanoyl-CoA + Glycerol 3-phosphate → 1-anteisoheptadecanoyl-sn-glycerol 3-phosphate (14-methyl-hexadecanoyl, anteiso-C17) + CoA | cytosol | 2.3.1.15 | U9A_RS09490 and U9A_RS08875 | -
anteisoheptadecanoyl-1-acylglycerol-3-phosphate O-acyltransferase | 1-anteisoheptadecanoyl-sn-glycerol 3-phosphate (14-methyl-hexadecanoyl, anteiso-C17) + fa12coa,Anteiso-C17:0 CoA Anteisoheptadecanoyl-CoA → CoA + 1,2-dianteisoheptadecanoyl-sn-glycerol 3-phosphate (14-methyl-hexadecanoyl, anteiso-C17) | cytosol | 2.3.1.51 | U9A_RS11315 | -
anteisoheptadecanoyl-phosphatidate cytidylyltransferase | CTP + H+ + 1,2-dianteisoheptadecanoyl-sn-glycerol 3-phosphate (14-methyl-hexadecanoyl, anteiso-C17) → CDP-1,2-dianteisoheptadecanoylglycerol (14-methyl-hexadecanoyl, anteiso-C17) + Diphosphate | cytosol | 2.7.7.41 | U9A_RS09040 | -
anteisoheptadecanoyl-CDPdiacylglycerolsn-glycerol-3-phosphate 3-phosphatidyltransferase | CDP-1,2-dianteisoheptadecanoylglycerol (14-methyl-hexadecanoyl, anteiso-C17) + Glycerol 3-phosphate → CMP + H+ + Phosphatidylglycerophosphate (14-methyl-hexadecanoyl, anteiso-C17) | cytosol | 2.7.8.5 | U9A_RS09150 | -
anteisoheptadecanoyl-Phosphatidylglycerophosphate phosphohydrolase | H2O + Phosphatidylglycerophosphate (14-methyl-hexadecanoyl, anteiso-C17) → Phosphatidylglycerol (14-methyl-hexadecanoyl, anteiso-C17) + phosphate | cytosol | 3.1.3.27 | - | -
anteisoheptadecanoyl-CDPdiacylglycerol-serine O-phosphatidyltransferase | CDP-1,2-dianteisoheptadecanoylglycerol (14-methyl-hexadecanoyl, anteiso-C17) + L-serine → CMP + H+ + Phosphatidylserine (14-methyl-hexadecanoyl, anteiso-C17) | cytosol | 2.7.8.8 | - | -
anteisoheptadecanoyl-phosphatidylserine decarboxylase | H+ + Phosphatidylserine (14-methyl-hexadecanoyl, anteiso-C17) → CO2 + Phosphatidylethanolamine (14-methyl-hexadecanoyl, anteiso-C17) | cytosol | 4.1.1.65 | - | -
anteisoheptadecanoyl-phosphatidic acid phosphatase | H2O + 1,2-dianteisoheptadecanoyl-sn-glycerol 3-phosphate (14-methyl-hexadecanoyl, anteiso-C17) → 1,2-Dianteisoheptadecanoyl-sn-glycerol + phosphate | cytosol | 3.1.3.4 | - | -
anteisoheptadecanoyl-UDP-glucosyltransferase (monoglucosyl) | 1,2-Dianteisoheptadecanoyl-sn-glycerol + UDPglucose ⇌ H+ + Monoglucosyl-1,2 dianteisoheptadecanoylglycerol + UDP | cytosol | - | U9A_RS07830 | -
anteisoheptadecanoyl-UDP-glucosyltransferase (diglucosyl) | Monoglucosyl-1,2 dianteisoheptadecanoylglycerol + UDPglucose ⇌ Diglucosyl-1,2 dianteisoheptadecanoylglycerol + H+ + UDP | cytosol | - | U9A_RS07830 | -
anteisoheptadecanoyl-Diacylglycerol kinase | 1,2-Dianteisoheptadecanoyl-sn-glycerol + ATP → ADP + H+ + 1,2-dianteisoheptadecanoyl-sn-glycerol 3-phosphate (14-methyl-hexadecanoyl, anteiso-C17) | cytosol | 2.7.1.107 | U9A_RS10550 | -
isotetradecanoyl-glycerol-3-phosphate O-acyltransferase | Glycerol 3-phosphate + H+ + fa1coa,Iso-C14:0 CoA Isotetradecanoyl-CoA → 1-isotetradecanoyl-sn-glycerol 3-phosphate (12-methyl-tridecanoyl, iso-C14) + CoA | cytosol | 2.3.1.15 | U9A_RS09490 and U9A_RS08875 | -
isotetradecanoyl-1-acylglycerol-3-phosphate O-acyltransferase | 1-isotetradecanoyl-sn-glycerol 3-phosphate (12-methyl-tridecanoyl, iso-C14) + fa1coa,Iso-C14:0 CoA Isotetradecanoyl-CoA → CoA + H+ + 1,2-diisotetradecanoyl-sn-glycerol 3-phosphate (12-methyl-tridecanoyl, iso-C14) | cytosol | 2.3.1.51 | U9A_RS11315 | -
isotetradecanoyl-phosphatidate cytidylyltransferase | CTP + H+ + 1,2-diisotetradecanoyl-sn-glycerol 3-phosphate (12-methyl-tridecanoyl, iso-C14) → CDP-1,2-diisotetradecanoylglycerol (12-methyl-tridecanoyl, iso-C14) + Diphosphate | cytosol | 2.7.7.41 | U9A_RS09040 | -
isotetradecanoyl-CDPdiacylglycerolsn-glycerol-3-phosphate 3-phosphatidyltransferase | CDP-1,2-diisotetradecanoylglycerol (12-methyl-tridecanoyl, iso-C14) + Glycerol 3-phosphate → CMP + H+ + Phosphatidylglycerophosphate (12-methyltridecanoyl, iso-C14) | cytosol | 2.7.8.5 | U9A_RS09150 | -
isopentadecanoyl-glycerol-3-phosphate O-acyltransferase | Glycerol 3-phosphate + H+ + fa3coa,Iso-C15:0 CoA Isopentadecanoyl-CoA → 1-isopentadecanoyl-sn-glycerol 3-phosphate (13-methyl-tetradecanoyl, iso-C15) + CoA | cytosol | 2.3.1.15 | U9A_RS08875 and U9A_RS09490 | -
isopentadecanoyl-1-acylglycerol-3-phosphate O-acyltransferase | 1-isopentadecanoyl-sn-glycerol 3-phosphate (13-methyl-tetradecanoyl, iso-C15) + fa3coa,Iso-C15:0 CoA Isopentadecanoyl-CoA → CoA + H+ + 1,2-diisopentadecanoyl-sn-glycerol 3-phosphate (13-methyl-tetradecanoyl, iso-C15) | cytosol | 2.3.1.51 | U9A_RS11315 | -
isopentadecanoyl-phosphatidate cytidylyltransferase | CTP + H+ + 1,2-diisopentadecanoyl-sn-glycerol 3-phosphate (13-methyl-tetradecanoyl, iso-C15) → CDP-1,2-diisopentadecanoylglycerol (13-methyl-tetradecanoyl, iso-C15) + Diphosphate | cytosol | 2.7.7.41 | U9A_RS09040 | -
isopentadecanoyl-CDPdiacylglycerolsn-glycerol-3-phosphate 3-phosphatidyltransferase | CDP-1,2-diisopentadecanoylglycerol (13-methyl-tetradecanoyl, iso-C15) + Glycerol 3-phosphate → CMP + H+ + Phosphatidylglycerophosphate (13-methyltetradecanoyl, iso-C15) | cytosol | 2.7.8.5 | U9A_RS09150 | -
isohexadecanoyl-glycerol-3-phosphate O-acyltransferase | Glycerol 3-phosphate + H+ + fa6coa,Iso-C16:0 CoA Isohexadecanoyl-CoA → 1-isohexadecanoyl-sn-glycerol 3-phosphate (14-methyl-pentadecanoyl, iso-C16) + CoA | cytosol | 2.3.1.15 | U9A_RS09490 and U9A_RS08875 | -
isohexadecanoyl-1-acylglycerol-3-phosphate O-acyltransferase | 1-isohexadecanoyl-sn-glycerol 3-phosphate (14-methyl-pentadecanoyl, iso-C16) + fa6coa,Iso-C16:0 CoA Isohexadecanoyl-CoA → CoA + H+ + 1,2-diisohexadecanoyl-sn-glycerol 3-phosphate (14-methyl-pentadecanoyl, iso-C16) | cytosol | 2.3.1.51 | U9A_RS11315 | -
isohexadecanoyl-phosphatidate cytidylyltransferase | CTP + H+ + 1,2-diisohexadecanoyl-sn-glycerol 3-phosphate (14-methyl-pentadecanoyl, iso-C16) → CDP-1,2-diisohexadecanoylglycerol (14-methyl-pentadecanoyl, iso-C16) + Diphosphate | cytosol | 2.7.7.41 | U9A_RS09040 | -
isohexadecanoyl-CDPdiacylglycerolsn-glycerol-3-phosphate 3-phosphatidyltransferase | CDP-1,2-diisohexadecanoylglycerol (14-methyl-pentadecanoyl, iso-C16) + Glycerol 3-phosphate → CMP + H+ + Phosphatidylglycerophosphate (14-methylpentadecanoyl, iso-C16) | cytosol | 2.7.8.5 | U9A_RS09150 | -
isoheptadecanoyl-glycerol-3-phosphate O-acyltransferase | Glycerol 3-phosphate + fa11coa, Iso-C17:0 CoA Isoheptadecanoyl-CoA → 1-isoheptadecanoyl-sn-glycerol 3-phosphate (15-methyl-hexadecanoyl, iso-C17) + CoA | cytosol | 2.3.1.15 | U9A_RS08875 and U9A_RS09490 | -
isoheptadecanoyl-1-acylglycerol-3-phosphate O-acyltransferase | 1-isoheptadecanoyl-sn-glycerol 3-phosphate (15-methyl-hexadecanoyl, iso-C17) + fa11coa, Iso-C17:0 CoA Isoheptadecanoyl-CoA → CoA + 1,2-diisoheptadecanoyl-sn-glycerol 3-phosphate (15-methyl-hexadecanoyl, iso-C17) | cytosol | 2.3.1.51 | U9A_RS11315 | -
isoheptadecanoyl-phosphatidate cytidylyltransferase | CTP + H+ + 1,2-diisoheptadecanoyl-sn-glycerol 3-phosphate (15-methyl-hexadecanoyl, iso-C17) → CDP-1,2-diisoheptadecanoylglycerol (15-methyl-hexadecanoyl, iso-C17) + Diphosphate | cytosol | 2.7.7.41 | U9A_RS09040 | -
isoheptadecanoyl-CDPdiacylglycerolsn-glycerol-3-phosphate 3-phosphatidyltransferase | CDP-1,2-diisoheptadecanoylglycerol (15-methyl-hexadecanoyl, iso-C17) + Glycerol 3-phosphate → CMP + H+ + Phosphatidylglycerophosphate (15-methyl-hexadecanoyl, iso-C17) | cytosol | 2.7.8.5 | U9A_RS09150 | -
isoheptadecanoyl-Phosphatidylglycerophosphate phosphohydrolase | H2O + Phosphatidylglycerophosphate (15-methyl-hexadecanoyl, iso-C17) → Phosphatidylglycerol (15-methyl-hexadecanoyl, iso-C17) + phosphate | cytosol | 3.1.3.27 | - | -
isoheptadecanoyl-CDPdiacylglycerol-serine O-phosphatidyltransferase | CDP-1,2-diisoheptadecanoylglycerol (15-methyl-hexadecanoyl, iso-C17) + L-serine → CMP + H+ + Phosphatidylserine (15-methyl-hexadecanoyl, iso-C17) | cytosol | 2.7.8.8 | - | -
isoheptadecanoyl-phosphatidylserine decarboxylase | H+ + Phosphatidylserine (15-methyl-hexadecanoyl, iso-C17) → CO2 + Phosphatidylethanolamine (15-methyl-hexadecanoyl, iso-C17) | cytosol | 4.1.1.65 | - | -
isoheptadecanoyl-phosphatidic acid phosphatase | H2O + 1,2-diisoheptadecanoyl-sn-glycerol 3-phosphate (15-methyl-hexadecanoyl, iso-C17) → 1,2-Diisoheptadecanoyl-sn-glycerol + phosphate | cytosol | 3.1.3.4 | - | -
isoheptadecanoyl-Diacylglycerol kinase | 1,2-Diisoheptadecanoyl-sn-glycerol + ATP → ADP + H+ + 1,2-diisoheptadecanoyl-sn-glycerol 3-phosphate (15-methyl-hexadecanoyl, iso-C17) | cytosol | 2.7.1.107 | U9A_RS10550 | -
glycerol-3-phosphate cytidylyltransferase | CTP + Glycerol 3-phosphate + H+ → CDPglycerol + Diphosphate | cytosol | 2.7.7.39 | U9A_RS06205 | -
Glycerol-3-Phosphate Dehydrogenase (NAD) | Glycerol 3-phosphate + NAD+ ⇌ Dihydroxyacetone phosphate + H+ + NADH | cytosol | 1.1.1.94 | U9A_RS10080 | -
Alkaline Phosphatase | Dihydroxyacetone phosphate + H2O → glycerone + phosphate | cytosol | 3.1.3.1 | U9A_RS16105 | -
glycerol-3-phosphate dehydrogenase (NADP) | Glycerol 3-phosphate + NADP+ → Dihydroxyacetone phosphate + H+ + NADPH | cytosol | 1.1.1.94 | U9A_RS10080 | -
glycerol-3-phosphate dehydrogenase (ubiquinone-8) | Glycerol 3-phosphate + Ubiquinone-8 → Dihydroxyacetone phosphate + Ubiquinol-8 | cytosol | 1.1.99.5 | U9A_RS09230 | -
glycerol-3-phosphate dehydrogenase (menaquinone-8) | Glycerol 3-phosphate + Menaquinone 8 → Dihydroxyacetone phosphate + Menaquinol 8 | cytosol | 1.1.99.5 | U9A_RS09230 | -
glycerol-3-phosphate dehydrogenase (demethylmenaquinone-8) | 2-Demethylmenaquinone 8 + Glycerol 3-phosphate → 2-Demethylmenaquinol 8 + Dihydroxyacetone phosphate | cytosol | 1.1.99.5 | U9A_RS09230 | -
glycerol 3 phosphate dehydrogenase FAD irreversible | FAD + Glycerol 3-phosphate → Dihydroxyacetone phosphate + FADH2 | cytosol | - | U9A_RS09230 | -
Phosphatidylserine syntase (n-C18:0) | CDP-1,2-dioctadecanoylglycerol + L-serine → CMP + H+ + phosphatidylserine (dioctadecanoyl, n-C18:0) | cytosol | 2.7.8.8 | - | -
Phosphatidylserine decarboxylase (n-C18:0) | H+ + phosphatidylserine (dioctadecanoyl, n-C18:0) → CO2 + phosphatidylethanolamine (dioctadecanoyl, n-C18:0) | cytosol | 4.1.1.65 | - | -
anteisopentadecanoyl-UDP-glucosyltransferase (monoglucosyl) | 1,2-Dianteisopentadecanoyl-sn-glycerol + UDPglucose ⇌ H+ + Monoglucosyl-1,2 dianteisopentadecanoylglycerol + UDP | cytosol | - | U9A_RS07830 | -
anteisopentadecanoyl-UDP-glucosyltransferase (diglucosyl) | Monoglucosyl-1,2 dianteisopentadecanoylglycerol + UDPglucose ⇌ Diglucosyl-1,2 dianteisopentadecanoylglycerol + H+ + UDP | cytosol | - | U9A_RS07830 | -
6-carboxyhexanoate-CoA ligase | ATP + CoA + Pimelate → AMP + Pimeloyl-CoA + Diphosphate | cytosol | 6.2.1.14 | - | -
diacylglycerol kinase (n-C12:0) | 1,2-Diacyl-sn-glycerol (didodecanoyl, n-C12:0) + ATP → ADP + H+ + 1,2-didodecanoyl-sn-glycerol 3-phosphate | cytosol | 2.7.1.107 | U9A_RS10550 | -
diacylglycerol kinase (n-C14:0) | 1,2-Diacyl-sn-glycerol (ditetradecanoyl, n-C14:0) + ATP → ADP + H+ + 1,2-ditetradecanoyl-sn-glycerol 3-phosphate | cytosol | 2.7.1.107 | U9A_RS10550 | -
diacylglycerol kinase (n-C14:1) | 1,2-Diacyl-sn-glycerol (ditetradec-7-enoyl, n-C14:1) + ATP → ADP + H+ + 1,2-ditetradec-7-enoyl-sn-glycerol 3-phosphate | cytosol | 2.7.1.107 | U9A_RS10550 | -
diacylglycerol kinase (n-C16:0) | 1,2-Diacyl-sn-glycerol (dihexadecanoyl, n-C16:0) + ATP → ADP + H+ + 1,2-dihexadecanoyl-sn-glycerol 3-phosphate | cytosol | 2.7.1.107 | U9A_RS10550 | -
diacylglycerol kinase (n-C16:1) | 1,2-Diacyl-sn-glycerol (dihexadec-9-enoyl, n-C16:1) + ATP → ADP + H+ + 1,2-dihexadec-9-enoyl-sn-glycerol 3-phosphate | cytosol | 2.7.1.107 | U9A_RS10550 | -
diacylglycerol kinase (n-C18:1) | 1,2-Diacyl-sn-glycerol (dioctadec-11-enoyl, n-C18:1) + ATP → ADP + H+ + 1,2-dioctadec-11-enoyl-sn-glycerol 3-phosphate | cytosol | 2.7.1.107 | U9A_RS10550 | -
Glycerophosphodiester Phosphodiesterase (Glycerophosphocholine) | sn-Glycero-3-phosphocholine + H2O → Choline + Glycerol 3-phosphate + H+ | cytosol | 3.1.4.2, 3.1.4.46 | (U9A_RS16700 or U9A_RS08330) or (U9A_RS11285 or U9A_RS17605 or U9A_RS07550) | -
anteisopentadecanoyl-Diacylglycerol kinase | 1,2-Dianteisopentadecanoyl-sn-glycerol + ATP → ADP + H+ + 1,2-dianteisopentadecanoyl-sn-glycerol 3-phosphate (12-methyl-tetradecanoyl, anteiso-C15) | cytosol | 2.7.1.107 | U9A_RS10550 | -
isohexadecanoyl-Diacylglycerol kinase | 1,2-Diisohexadecanoyl-sn-glycerol + ATP → ADP + H+ + 1,2-diisohexadecanoyl-sn-glycerol 3-phosphate (14-methyl-pentadecanoyl, iso-C16) | cytosol | 2.7.1.107 | U9A_RS10550 | -
isopentadecanoyl-Diacylglycerol kinase | 1,2-Diisopentadecanoyl-sn-glycerol + ATP → ADP + H+ + 1,2-diisopentadecanoyl-sn-glycerol 3-phosphate (13-methyl-tetradecanoyl, iso-C15) | cytosol | 2.7.1.107 | U9A_RS10550 | -
isotetradecanoyl-Diacylglycerol kinase | 1,2-Diisotetradecanoyl-sn-glycerol + ATP → ADP + H+ + 1,2-diisotetradecanoyl-sn-glycerol 3-phosphate (12-methyl-tridecanoyl, iso-C14) | cytosol | 2.7.1.107 | U9A_RS10550 | -
Lysophospholipase L1 (2-acylglycerophosphoethanolamine, n-C12:0) | 1-Acyl-sn-glycero-3-phosphoethanolamine (n-C12:0) + H2O → laurate + sn-Glycero-3-phosphoethanolamine + H+ | cytosol | 3.1.1.5 | U9A_RS09235 or U9A_RS11485 | -
Glycerophosphodiester phosphodiesterase (Glycerophosphoethanolamine) | sn-Glycero-3-phosphoethanolamine + H2O → Ethanolamine + Glycerol 3-phosphate + H+ | cytosol | 3.1.4.46 | (U9A_RS16700 or U9A_RS08330) or (U9A_RS17605 or U9A_RS11285 or U9A_RS07550) | -
Lysophospholipase L1 (2-acylglycerophosphoethanolamine, n-C14:0) | 1-Acyl-sn-glycero-3-phosphoethanolamine (n-C14:0) + H2O → sn-Glycero-3-phosphoethanolamine + H+ + tetradecanoate (n-C14:0) | cytosol | 3.1.1.5 | U9A_RS09235 or U9A_RS11485 | -
Lysophospholipase L1 (2-acylglycerophosphoethanolamine, n-C14:1) | 1-Acyl-sn-glycero-3-phosphoethanolamine (n-C14:1) + H2O → sn-Glycero-3-phosphoethanolamine + H+ + tetradecenoate (n-C14:1) | cytosol | 3.1.1.5 | U9A_RS09235 or U9A_RS11485 | -
Lysophospholipase L1 (2-acylglycerophosphoethanolamine, n-C16:0) | 1-Acyl-sn-glycero-3-phosphoethanolamine (n-C16:0) + H2O → sn-Glycero-3-phosphoethanolamine + H+ + Hexadecanoate (n-C16:0) | cytosol | 3.1.1.5 | U9A_RS11485 or U9A_RS09235 | -
Lysophospholipase L1 (2-acylglycerophosphoethanolamine, n-C16:1) | 1-Acyl-sn-glycero-3-phosphoethanolamine (n-C16:1) + H2O → sn-Glycero-3-phosphoethanolamine + H+ + Hexadecenoate (n-C16:1) | cytosol | 3.1.1.5 | U9A_RS11485 or U9A_RS09235 | -
Lysophospholipase L1 (2-acylglycerophosphoethanolamine, n-C18:0) | 1-Acyl-sn-glycero-3-phosphoethanolamine (n-C18:0) + H2O → sn-Glycero-3-phosphoethanolamine + H+ + octadecanoate (n-C18:0) | cytosol | 3.1.1.5 | U9A_RS11485 or U9A_RS09235 | -
Lysophospholipase L1 (2-acylglycerophosphoethanolamine, n-C18:1) | 1-Acyl-sn-glycero-3-phosphoethanolamine (n-C18:1) + H2O → sn-Glycero-3-phosphoethanolamine + H+ + octadecenoate (n-C18:1) | cytosol | 3.1.1.5 | U9A_RS09235 or U9A_RS11485 | -
Lysophospholipase L1 (2-acylglycerophosphoglycerol, n-C12:0) | 1-Acyl-sn-glycero-3-phosphoglycerol (n-C12:0) + H2O → laurate + Glycerophosphoglycerol + H+ | cytosol | 3.1.1.5 | U9A_RS09235 or U9A_RS11485 | -
Glycerophosphodiester phosphodiesterase (Glycerophosphoglycerol) | Glycerophosphoglycerol + H2O → Glycerol 3-phosphate + Glycerol + H+ | cytosol | 3.1.4.46 | (U9A_RS08330 or U9A_RS16700) or (U9A_RS17605 or U9A_RS11285 or U9A_RS07550) | -
Lysophospholipase L1 (2-acylglycerophosphoglycerol, n-C14:0) | 1-Acyl-sn-glycero-3-phosphoglycerol (n-C14:0) + H2O → Glycerophosphoglycerol + H+ + tetradecanoate (n-C14:0) | cytosol | 3.1.1.5 | U9A_RS09235 or U9A_RS11485 | -
Lysophospholipase L1 (2-acylglycerophosphoglycerol, n-C14:1) | 1-Acyl-sn-glycero-3-phosphoglycerol (n-C14:1) + H2O → Glycerophosphoglycerol + H+ + tetradecenoate (n-C14:1) | cytosol | 3.1.1.5 | U9A_RS11485 or U9A_RS09235 | -
Lysophospholipase L1 (2-acylglycerophosphoglycerol, n-C16:0) | 1-Acyl-sn-glycero-3-phosphoglycerol (n-C16:0) + H2O → Glycerophosphoglycerol + H+ + Hexadecanoate (n-C16:0) | cytosol | 3.1.1.5 | U9A_RS11485 or U9A_RS09235 | -
Lysophospholipase L1 (2-acylglycerophosphoglycerol, n-C16:1) | 1-Acyl-sn-glycero-3-phosphoglycerol (n-C16:1) + H2O → Glycerophosphoglycerol + H+ + Hexadecenoate (n-C16:1) | cytosol | 3.1.1.5 | U9A_RS09235 or U9A_RS11485 | -
Lysophospholipase L1 (2-acylglycerophosphoglycerol, n-C18:0) | 1-Acyl-sn-glycero-3-phosphoglycerol (n-C18:0) + H2O → Glycerophosphoglycerol + H+ + octadecanoate (n-C18:0) | cytosol | 3.1.1.5 | U9A_RS09235 or U9A_RS11485 | -
Lysophospholipase L1 (2-acylglycerophosphoglycerol, n-C18:1) | 1-Acyl-sn-glycero-3-phosphoglycerol (n-C18:1) + H2O → Glycerophosphoglycerol + H+ + octadecenoate (n-C18:1) | cytosol | 3.1.1.5 | U9A_RS09235 or U9A_RS11485 | -
Lysophospholipase L2 (2-acylglycerophosphotidate, n-C12:0) | 2-dodecanoyl-sn-glycerol 3-phosphate + H2O → laurate + Glycerol 3-phosphate + 2 H+ | cytosol | 3.1.1.5 | U9A_RS11485 or U9A_RS09235 | -
Lysophospholipase L2 (2-acylglycerophosphotidate, n-C14:0) | 2-tetradecanoyl-sn-glycerol 3-phosphate + H2O → Glycerol 3-phosphate + 2 H+ + tetradecanoate (n-C14:0) | cytosol | 3.1.1.5 | U9A_RS11485 or U9A_RS09235 | -
Lysophospholipase L2 (2-acylglycerophosphotidate, n-C14:1) | 2-tetradec-7-enoyl-sn-glycerol 3-phosphate + H2O → Glycerol 3-phosphate + 2 H+ + tetradecenoate (n-C14:1) | cytosol | 3.1.1.5 | U9A_RS11485 or U9A_RS09235 | -
Lysophospholipase L2 (2-acylglycerophosphotidate, n-C16:0) | 2-hexadecanoyl-sn-glycerol 3-phosphate + H2O → Glycerol 3-phosphate + 2 H+ + Hexadecanoate (n-C16:0) | cytosol | 3.1.1.5 | U9A_RS11485 or U9A_RS09235 | -
Lysophospholipase L2 (2-acylglycerophosphotidate, n-C16:1) | 2-hexadec-9-enoyl-sn-glycerol 3-phosphate + H2O → Glycerol 3-phosphate + 2 H+ + Hexadecenoate (n-C16:1) | cytosol | 3.1.1.5 | U9A_RS11485 or U9A_RS09235 | -
Lysophospholipase L2 (2-acylglycerophosphotidate, n-C18:0) | 2-octadecanoyl-sn-glycerol 3-phosphate + H2O → Glycerol 3-phosphate + 2 H+ + octadecanoate (n-C18:0) | cytosol | 3.1.1.5 | U9A_RS11485 or U9A_RS09235 | -
Lysophospholipase L2 (2-acylglycerophosphotidate, n-C18:1) | 2-octadec-11-enoyl-sn-glycerol 3-phosphate + H2O → Glycerol 3-phosphate + 2 H+ + octadecenoate (n-C18:1) | cytosol | 3.1.1.5 | U9A_RS09235 or U9A_RS11485 | -
Lysophospholipase L2 (2-acylglycerophosphoethanolamine, n-C12:0) | 2-Acyl-sn-glycero-3-phosphoethanolamine (n-C12:0) + H2O → laurate + sn-Glycero-3-phosphoethanolamine + H+ | cytosol | 3.1.1.5 | U9A_RS09235 or U9A_RS11485 | -
Lysophospholipase L2 (2-acylglycerophosphoethanolamine, n-C14:0) | 2-Acyl-sn-glycero-3-phosphoethanolamine (n-C14:0) + H2O → sn-Glycero-3-phosphoethanolamine + H+ + tetradecanoate (n-C14:0) | cytosol | 3.1.1.5 | U9A_RS11485 or U9A_RS09235 | -
Lysophospholipase L2 (2-acylglycerophosphoethanolamine, n-C14:1) | 2-Acyl-sn-glycero-3-phosphoethanolamine (n-C14:1) + H2O → sn-Glycero-3-phosphoethanolamine + H+ + tetradecenoate (n-C14:1) | cytosol | 3.1.1.5 | U9A_RS11485 or U9A_RS09235 | -
Lysophospholipase L2 (2-acylglycerophosphoethanolamine, n-C16:0) | 2-Acyl-sn-glycero-3-phosphoethanolamine (n-C16:0) + H2O → sn-Glycero-3-phosphoethanolamine + H+ + Hexadecanoate (n-C16:0) | cytosol | 3.1.1.5 | U9A_RS11485 or U9A_RS09235 | -
Lysophospholipase L2 (2-acylglycerophosphoethanolamine, n-C16:1) | 2-Acyl-sn-glycero-3-phosphoethanolamine (n-C16:1) + H2O → sn-Glycero-3-phosphoethanolamine + H+ + Hexadecenoate (n-C16:1) | cytosol | 3.1.1.5 | U9A_RS11485 or U9A_RS09235 | -
Lysophospholipase L2 (2-acylglycerophosphoethanolamine, n-C18:0) | 2-Acyl-sn-glycero-3-phosphoethanolamine (n-C18:0) + H2O → sn-Glycero-3-phosphoethanolamine + H+ + octadecanoate (n-C18:0) | cytosol | 3.1.1.5 | U9A_RS09235 or U9A_RS11485 | -
Lysophospholipase L2 (2-acylglycerophosphoethanolamine, n-C18:1) | 2-Acyl-sn-glycero-3-phosphoethanolamine (n-C18:1) + H2O → sn-Glycero-3-phosphoethanolamine + H+ + octadecenoate (n-C18:1) | cytosol | 3.1.1.5 | U9A_RS11485 or U9A_RS09235 | -
Lysophospholipase L2 (2-acylglycerophosphoglycerol, n-C12:0) | 2-Acyl-sn-glycero-3-phosphoglycerol (n-C12:0) + H2O → laurate + Glycerophosphoglycerol + H+ | cytosol | 3.1.1.5 | U9A_RS09235 or U9A_RS11485 | -
Lysophospholipase L2 (2-acylglycerophosphoglycerol, n-C14:0) | 2-Acyl-sn-glycero-3-phosphoglycerol (n-C14:0) + H2O → Glycerophosphoglycerol + H+ + tetradecanoate (n-C14:0) | cytosol | 3.1.1.5 | U9A_RS11485 or U9A_RS09235 | -
Lysophospholipase L2 (2-acylglycerophosphoglycerol, n-C14:1) | 2-Acyl-sn-glycero-3-phosphoglycerol (n-C14:1) + H2O → Glycerophosphoglycerol + H+ + tetradecenoate (n-C14:1) | cytosol | 3.1.1.5 | U9A_RS11485 or U9A_RS09235 | -
Lysophospholipase L2 (2-acylglycerophosphoglycerol, n-C16:0) | 2-Acyl-sn-glycero-3-phosphoglycerol (n-C16:0) + H2O → Glycerophosphoglycerol + H+ + Hexadecanoate (n-C16:0) | cytosol | 3.1.1.5 | U9A_RS09235 or U9A_RS11485 | -
Lysophospholipase L2 (2-acylglycerophosphoglycerol, n-C16:1) | 2-Acyl-sn-glycero-3-phosphoglycerol (n-C16:1) + H2O → Glycerophosphoglycerol + H+ + Hexadecenoate (n-C16:1) | cytosol | 3.1.1.5 | U9A_RS09235 or U9A_RS11485 | -
Lysophospholipase L2 (2-acylglycerophosphoglycerol, n-C18:0) | 2-Acyl-sn-glycero-3-phosphoglycerol (n-C18:0) + H2O → Glycerophosphoglycerol + H+ + octadecanoate (n-C18:0) | cytosol | 3.1.1.5 | U9A_RS09235 or U9A_RS11485 | -
Lysophospholipase L2 (2-acylglycerophosphoglycerol, n-C18:1) | 2-Acyl-sn-glycero-3-phosphoglycerol (n-C18:1) + H2O → Glycerophosphoglycerol + H+ + octadecenoate (n-C18:1) | cytosol | 3.1.1.5 | U9A_RS09235 or U9A_RS11485 | -

Genes: U9A_RS08880, U9A_RS11315, U9A_RS07830, U9A_RS16105, U9A_RS09320, U9A_RS13475, U9A_RS10550, U9A_RS09040, U9A_RS08875, U9A_RS09490, U9A_RS06205, U9A_RS10080, U9A_RS09230, U9A_RS09225, U9A_RS16700, U9A_RS08330, U9A_RS11285, U9A_RS17605, U9A_RS07550, U9A_RS11485, U9A_RS09235, U9A_RS09150

Subsystem: Glycerophospholipid metabolism